Pentose phosphate pathway in Escherichia coli TW09098
Subsystem of AGORA2 Escherichia coli TW09098, a genome-scale metabolic model of Escherichia coli TW09098, version 2.01. It holds 25 reactions and 19 genes.

1. 5-dehydro-D-gluconate reductase, EC 1.1.1.69
   5-Dehydro-D-gluconate + H+ + NADPH ⇌ D-gluconate + NADP+  (cytosol)
   MetaNetX MNXR7181

2. gluconokinase, EC 2.7.1.12
   ATP + D-gluconate → 6-Phospho-D-gluconate + ADP + H+  (cytosol)
   Genes: ECTW09098_RS05410
   Rhea 19436; KEGG R01737; MetaNetX MNXR100390

3. 6-phosphogluconate dehydratase, EC 4.2.1.12
   6-Phospho-D-gluconate → 2-Dehydro-3-deoxy-D-gluconate 6-phosphate + H2O  (cytosol)
   Genes: 1005519.3.2474_2.peg
   MetaNetX MNXR1874

4. 2-dehydro-3-deoxy-phosphogluconate aldolase, EC 4.1.2.14
   2-Dehydro-3-deoxy-D-gluconate 6-phosphate → Glyceraldehyde 3-phosphate + Pyruvate  (cytosol)

5. 2-Deoxy-D-ribose-5-phosphate acetaldehyde-lyase, EC 4.1.2.4
   2-deoxy-D-ribose 5-phosphate(2-) ⇌ Acetaldehyde + Glyceraldehyde 3-phosphate  (cytosol)
   Genes: ECTW09098_RS25030
   MetaNetX MNXR50871

6. Transaldolase, EC 2.2.1.2
   Glyceraldehyde 3-phosphate + Sedoheptulose 7-phosphate ⇌ D-Erythrose 4-phosphate + D-Fructose 6-phosphate  (cytosol)
   Genes: 1005519.3.164_41.peg or 1005519.3.3279_41.peg
   KEGG R01827; MetaNetX MNXR104715

7. Sedoheptulose 1,7-bisphosphate D-glyceraldehyde-3-phosphate-lyase, EC 4.1.2.13
   Sedoheptulose 1,7-bisphosphate ⇌ Dihydroxyacetone phosphate + D-Erythrose 4-phosphate  (cytosol)
   Genes: ECTW09098_RS07805 or ECTW09098_RS12150
   MetaNetX MNXR2186

8. Transketolase, EC 2.2.1.1
   D-Erythrose 4-phosphate + D-xylulose 5-phosphate(2-) ⇌ D-Fructose 6-phosphate + Glyceraldehyde 3-phosphate  (cytosol)
   Genes: 1005519.3.3280_42.peg or 1005519.3.3770_42.peg
   KEGG R01830; MetaNetX MNXR104869

9. Transketolase, EC 2.2.1.1
   alpha-D-Ribose 5-phosphate + D-xylulose 5-phosphate(2-) ⇌ Glyceraldehyde 3-phosphate + Sedoheptulose 7-phosphate  (cytosol)
   Genes: 1005519.3.3280_42.peg or 1005519.3.3770_42.peg
   MetaNetX MNXR104868

10. ATPSedoheptulose 7-phosphate 1-phosphotransferase, EC 2.7.1.11
   ATP + Sedoheptulose 7-phosphate → ADP + H+ + Sedoheptulose 1,7-bisphosphate  (cytosol)
   Genes: ECTW09098_RS02640
   MetaNetX MNXR4174

11. Phosphogluconate Dehydrogenase, EC 1.1.1.351, 1.1.1.44
   6-Phospho-D-gluconate + NADP+ → CO2 + NADPH + D-ribulose 5-phosphate(2-)  (cytosol)
   Genes: 1005519.3.2707_18.peg
   Rhea 10119; KEGG R01528; MetaNetX MNXR100389

12. Ribulose 5-Phosphate 3-Epimerase, EC 5.1.3.1
   D-ribulose 5-phosphate(2-) ⇌ D-xylulose 5-phosphate(2-)  (cytosol)
   Genes: ECTW09098_RS05690
   KEGG R01529; MetaNetX MNXR104083

13. Ribose-5-Phosphate Isomerase, EC 5.3.1.6
   alpha-D-Ribose 5-phosphate ⇌ D-ribulose 5-phosphate(2-)  (cytosol)
   MetaNetX MNXR104084

14. Deoxyribokinase, EC 2.7.1.15
   ATP + 2-deoxy-D-ribose → 2-deoxy-D-ribose 5-phosphate(2-) + ADP + H+  (cytosol)
   Genes: ECTW09098_RS03410
   Rhea 30874; KEGG R02750; MetaNetX MNXR97781

15. 2-Deoxy-D-Ribose 1-Phosphate 1, 5-Phosphomutase Ec:5.4.2.7
   2-Deoxy-D-ribose 1-phosphate ⇌ 2-deoxy-D-ribose 5-phosphate(2-)  (cytosol)
   Genes: ECTW09098_RS25020
   MetaNetX MNXR4396

16. glucose 6-phosphate dehydrogenase
   D-Glucose 6-phosphate + NADP+ → 6-phospho-D-glucono-1,5-lactone + H+ + NADPH  (cytosol)
   Genes: ECTW09098_RS13700

17. 6-Phosphogluconolactonase, EC 3.1.1.31
   6-phospho-D-glucono-1,5-lactone + H2O → 6-Phospho-D-gluconate + H+  (cytosol)
   Genes: 1005519.3.965_32.peg
   Rhea 12559; KEGG R02035; MetaNetX MNXR102539

18. Glucose dehydrogenase (ubiquinone-8 as acceptor), periplasmatic
   D-glucose [periplasm] + H2O [periplasm] + Ubiquinone-8 [cytosol] → D-gluconate [periplasm] + H+ [periplasm] + Ubiquinol-8 [cytosol]

19. L-idonate 5-dehydrogenase, EC 1.1.1.264
   5-Dehydro-D-gluconate + H+ + NADH ⇌ L-Idonate + NAD+  (cytosol)
   MetaNetX MNXR21918

20. Phosphopentomutase, EC 5.4.2.-, 5.4.2.2, 5.4.2.7
   alpha-D-Ribose 1-phosphate ⇌ alpha-D-Ribose 5-phosphate  (cytosol)
   Genes: ECTW09098_RS25020
   MetaNetX MNXR103115

21. Phosphoribosylpyrophosphate Synthetase, EC 2.7.6.1
   ATP + alpha-D-Ribose 5-phosphate ⇌ AMP + H+ + 5-Phospho-alpha-D-ribose 1-diphosphate  (cytosol)
   Genes: ECTW09098_RS17320
   MetaNetX MNXR103215

22. Ribokinase, EC 2.7.1.15
   ATP + D-ribose → ADP + H+ + alpha-D-Ribose 5-phosphate  (cytosol)
   Genes: ECTW09098_RS03410
   MetaNetX MNXR103431

23. D-Ribulokinase, EC 2.7.1.47
   ATP + D-ribulose → ADP + H+ + D-ribulose 5-phosphate(2-)  (cytosol)
   Genes: ECTW09098_RS24615

24. L-ribulokinase (L-ribulose), EC 2.7.1.16
   ATP + L-Ribulose → ADP + H+ + L-Ribulose 5-phosphate  (cytosol)
   Genes: ECTW09098_RS24615
   MetaNetX MNXR5448

25. Xylulokinase, EC 2.7.1.17
   ATP + D-xylulose → ADP + H+ + D-xylulose 5-phosphate(2-)  (cytosol)
   Genes: ECTW09098_RS04600
   KEGG R01639; MetaNetX MNXR105255